A KEGG organism pathway
Organism: Ornithinimicrobium avium (Prokaryotes > Bacteria > Actinomycetota > Ornithinimicrobium)
Projected from a reference pathway through KEGG orthologs, so not all of it need apply to this organism.
Only part of this genome's gene assignments is listed here. (part 1 of 2)

Reaction sequence 1
1) Pyruvate <=> (S)-2-Acetolactate. (S)-2-Acetolactate + CO2 <=> 2 Pyruvate (R00226, EC 2.2.1.6). Catalysed by acetolactate synthase I/II/III large subunit: DV701_08970; acetolactate synthase I/III small subunit: ilvN (DV701_08965).
2) (S)-2-Acetolactate <=> 3-Hydroxy-3-methyl-2-oxobutanoic acid (R05071, EC 1.1.1.86). Catalysed by ketol-acid reductoisomerase: DV701_07955, DV701_08960.
3) 3-Hydroxy-3-methyl-2-oxobutanoic acid <=> (R)-2,3-Dihydroxy-3-methylbutanoate. (R)-2,3-Dihydroxy-3-methylbutanoate + NADP+ <=> 3-Hydroxy-3-methyl-2-oxobutanoic acid + NADPH + H+ (R04440, EC 1.1.1.86). Catalysed by ketol-acid reductoisomerase: DV701_07955, DV701_08960.
Alternative to steps 2-3: (S)-2-Acetolactate => (R)-2,3-Dihydroxy-3-methylbutanoate. (R)-2,3-Dihydroxy-3-methylbutanoate + NADP+ <=> (S)-2-Acetolactate + NADPH + H+ (R04439, EC 1.1.1.86). Catalysed by ketol-acid reductoisomerase: DV701_07955, DV701_08960.
4) (R)-2,3-Dihydroxy-3-methylbutanoate <=> 3-Methyl-2-oxobutanoic acid. (R)-2,3-Dihydroxy-3-methylbutanoate <=> 3-Methyl-2-oxobutanoic acid + H2O (R04441, EC 4.2.1.9). Catalysed by dihydroxy-acid dehydratase: ilvD (DV701_08955).
5) 3-Methyl-2-oxobutanoic acid <=> L-Valine. L-Valine + 2-Oxoglutarate <=> 3-Methyl-2-oxobutanoic acid + L-Glutamate (R01214, EC 2.6.1.42). Catalysed by branched-chain amino acid aminotransferase: DV701_03445, DV701_07950.
6) New starting compound: 2-Oxobutanoate <=> (S)-2-Aceto-2-hydroxybutanoate. Pyruvate + 2-Oxobutanoate <=> (S)-2-Aceto-2-hydroxybutanoate + CO2 (R08648, EC 2.2.1.6). Catalysed by acetolactate synthase I/II/III large subunit: DV701_08970; acetolactate synthase I/III small subunit: ilvN.
7) (S)-2-Aceto-2-hydroxybutanoate <=> (R)-3-Hydroxy-3-methyl-2-oxopentanoate (R05069, EC 1.1.1.86). Catalysed by ketol-acid reductoisomerase: DV701_07955, DV701_08960.
8) (R)-3-Hydroxy-3-methyl-2-oxopentanoate <=> (R)-2,3-Dihydroxy-3-methylpentanoate. (R)-2,3-Dihydroxy-3-methylpentanoate + NADP+ <=> (R)-3-Hydroxy-3-methyl-2-oxopentanoate + NADPH + H+ (R05068, EC 1.1.1.86). Catalysed by ketol-acid reductoisomerase: DV701_07955, DV701_08960.
9) (R)-2,3-Dihydroxy-3-methylpentanoate <=> (S)-3-Methyl-2-oxopentanoic acid. (R)-2,3-Dihydroxy-3-methylpentanoate <=> (S)-3-Methyl-2-oxopentanoic acid + H2O (R05070, EC 4.2.1.9). Catalysed by dihydroxy-acid dehydratase: ilvD.
10) (S)-3-Methyl-2-oxopentanoic acid <=> L-Isoleucine. L-Isoleucine + 2-Oxoglutarate <=> (S)-3-Methyl-2-oxopentanoic acid + L-Glutamate (R02199, EC 2.6.1.42). Catalysed by branched-chain amino acid aminotransferase: DV701_03445, DV701_07950.

Reaction sequence 2
1) 5-Phospho-alpha-D-ribose 1-diphosphate <=> 1-(5-Phospho-D-ribosyl)-ATP. 1-(5-Phospho-D-ribosyl)-ATP + Diphosphate <=> ATP + 5-Phospho-alpha-D-ribose 1-diphosphate (R01071, EC 2.4.2.17). Catalysed by ATP phosphoribosyltransferase: DV701_03270.
2) 1-(5-Phospho-D-ribosyl)-ATP <=> Phosphoribosyl-AMP. 1-(5-Phospho-D-ribosyl)-ATP + H2O <=> Phosphoribosyl-AMP + Diphosphate (R04035, EC 3.6.1.31). Catalysed by phosphoribosyl-AMP cyclohydrolase / phosphoribosyl-ATP pyrophosphohydrolase: DV701_03235.
3) Phosphoribosyl-AMP <=> 5-(5-Phospho-D-ribosylaminoformimino)-1-(5-phosphoribosyl)-imidazole-4-carboxamide. Phosphoribosyl-AMP + H2O <=> 5-(5-Phospho-D-ribosylaminoformimino)-1-(5-phosphoribosyl)-imidazole-4-carboxamide (R04037, EC 3.5.4.19). Catalysed by phosphoribosyl-AMP cyclohydrolase / phosphoribosyl-ATP pyrophosphohydrolase: DV701_03235.
4) 5-(5-Phospho-D-ribosylaminoformimino)-1-(5-phosphoribosyl)-imidazole-4-carboxamide <=> N-(5'-Phospho-D-1'-ribulosylformimino)-5-amino-1-(5''-phospho-D-ribosyl)-4-imidazolecarboxamide (R04640, EC 5.3.1.16). Catalysed by phosphoribosylformimino-5-aminoimidazole carboxamide ribotide isomerase: DV701_03245; phosphoribosyl isomerase A: DV701_01700.
5) N-(5'-Phospho-D-1'-ribulosylformimino)-5-amino-1-(5''-phospho-D-ribosyl)-4-imidazolecarboxamide <=> D-erythro-1-(Imidazol-4-yl)glycerol 3-phosphate. N-(5'-Phospho-D-1'-ribulosylformimino)-5-amino-1-(5''-phospho-D-ribosyl)-4-imidazolecarboxamide + L-Glutamine <=> D-erythro-1-(Imidazol-4-yl)glycerol 3-phosphate + 1-(5'-Phosphoribosyl)-5-amino-4-imidazolecarboxamide + L-Glutamate (R04558, EC 4.3.2.10). Catalysed by imidazole glycerol-phosphate synthase subunit HisF: DV701_03240; imidazole glycerol-phosphate synthase subunit HisH: DV701_03250.
6) D-erythro-1-(Imidazol-4-yl)glycerol 3-phosphate <=> 3-(Imidazol-4-yl)-2-oxopropyl phosphate. D-erythro-1-(Imidazol-4-yl)glycerol 3-phosphate <=> 3-(Imidazol-4-yl)-2-oxopropyl phosphate + H2O (R03457, EC 4.2.1.19). Catalysed by imidazoleglycerol-phosphate dehydratase / histidinol-phosphatase: DV701_03255.
7) 3-(Imidazol-4-yl)-2-oxopropyl phosphate <=> L-Histidinol phosphate. L-Histidinol phosphate + 2-Oxoglutarate <=> 3-(Imidazol-4-yl)-2-oxopropyl phosphate + L-Glutamate (R03243, EC 2.6.1.9). Catalysed by histidinol-phosphate aminotransferase: hisC (DV701_03260), hisC (DV701_09585).
8) L-Histidinol phosphate <=> L-Histidinol. L-Histidinol phosphate + H2O <=> L-Histidinol + Orthophosphate (R03013, EC 3.1.3.15). Catalysed by imidazoleglycerol-phosphate dehydratase / histidinol-phosphatase: DV701_03255; histidinol-phosphatase: DV701_17520.
9) L-Histidinol <=> L-Histidinal. L-Histidinol + NAD+ <=> L-Histidinal + NADH + H+ (R03012, EC 1.1.1.23). Catalysed by histidinol dehydrogenase: hisD (DV701_03265).
10) L-Histidinal <=> L-Histidine. L-Histidinal + H2O + NAD+ <=> L-Histidine + NADH + H+ (R01163, EC 1.1.1.23). Catalysed by histidinol dehydrogenase: hisD.

Reaction sequence 3
1) D-Glyceraldehyde 3-phosphate + Pyruvate <=> 1-Deoxy-D-xylulose 5-phosphate. Pyruvate + D-Glyceraldehyde 3-phosphate <=> 1-Deoxy-D-xylulose 5-phosphate + CO2 (R05636, EC 2.2.1.7). Catalysed by 1-deoxy-D-xylulose-5-phosphate synthase: dxs (DV701_03785).
2) 1-Deoxy-D-xylulose 5-phosphate <=> 2-C-Methyl-D-erythritol 4-phosphate. 2-C-Methyl-D-erythritol 4-phosphate + NADP+ <=> 1-Deoxy-D-xylulose 5-phosphate + NADPH + H+ (R05688, EC 1.1.1.267). Catalysed by 1-deoxy-D-xylulose-5-phosphate reductoisomerase: DV701_00760.
3) 2-C-Methyl-D-erythritol 4-phosphate <=> 4-(Cytidine 5'-diphospho)-2-C-methyl-D-erythritol. 2-C-Methyl-D-erythritol 4-phosphate + CTP <=> 4-(Cytidine 5'-diphospho)-2-C-methyl-D-erythritol + Diphosphate (R05633, EC 2.7.7.60). Catalysed by 2-C-methyl-D-erythritol 4-phosphate cytidylyltransferase: ispD (DV701_08480).
4) 4-(Cytidine 5'-diphospho)-2-C-methyl-D-erythritol <=> 2-Phospho-4-(cytidine 5'-diphospho)-2-C-methyl-D-erythritol. 4-(Cytidine 5'-diphospho)-2-C-methyl-D-erythritol + ATP <=> 2-Phospho-4-(cytidine 5'-diphospho)-2-C-methyl-D-erythritol + ADP (R05634, EC 2.7.1.148). Catalysed by 4-diphosphocytidyl-2-C-methyl-D-erythritol kinase: DV701_15250.
5) 2-Phospho-4-(cytidine 5'-diphospho)-2-C-methyl-D-erythritol <=> 2-C-Methyl-D-erythritol 2,4-cyclodiphosphate. 2-Phospho-4-(cytidine 5'-diphospho)-2-C-methyl-D-erythritol <=> 2-C-Methyl-D-erythritol 2,4-cyclodiphosphate + CMP (R05637, EC 4.6.1.12). Catalysed by 2-C-methyl-D-erythritol 2,4-cyclodiphosphate synthase: DV701_08475.
6) 2-C-Methyl-D-erythritol 2,4-cyclodiphosphate <=> 1-Hydroxy-2-methyl-2-butenyl 4-diphosphate. 2-C-Methyl-D-erythritol 2,4-cyclodiphosphate + 2 Reduced ferredoxin <=> 1-Hydroxy-2-methyl-2-butenyl 4-diphosphate + H2O + 2 Oxidized ferredoxin (R08689, EC 1.17.7.1). Catalysed by (E)-4-hydroxy-3-methylbut-2-enyl-diphosphate synthase: DV701_00770. Alternatively: 1-Hydroxy-2-methyl-2-butenyl 4-diphosphate + H2O + Oxidized flavodoxin <=> 2-C-Methyl-D-erythritol 2,4-cyclodiphosphate + Reduced flavodoxin (R10859, EC 1.17.7.3). Catalysed by (E)-4-hydroxy-3-methylbut-2-enyl-diphosphate synthase: DV701_00770.
7) 1-Hydroxy-2-methyl-2-butenyl 4-diphosphate <=> Isopentenyl diphosphate. 1-Hydroxy-2-methyl-2-butenyl 4-diphosphate + 2 Reduced ferredoxin + 2 H+ <=> Isopentenyl diphosphate + 2 Oxidized ferredoxin + H2O (R05884, EC 1.17.7.4). Catalysed by 4-hydroxy-3-methylbut-2-en-1-yl diphosphate reductase: DV701_17135.
8) Isopentenyl diphosphate <=> Dimethylallyl diphosphate (R01123, EC 5.3.3.2). Catalysed by isopentenyl-diphosphate Delta-isomerase: DV701_01025.

Reaction sequence 4
1) Acetyl-CoA + Oxaloacetate <=> Citrate. Citrate + CoA <=> Acetyl-CoA + H2O + Oxaloacetate (R00351, EC 2.3.3.1). Catalysed by citrate synthase: DV701_08245, DV701_08250, DV701_17310.
2) Citrate <=> cis-Aconitate. Citrate <=> cis-Aconitate + H2O (R01325, EC 4.2.1.3). Catalysed by aconitate hydratase A / 2-methylisocitrate dehydratase: DV701_03835.
3) cis-Aconitate <=> Isocitrate. Isocitrate <=> cis-Aconitate + H2O (R01900, EC 4.2.1.3). Catalysed by aconitate hydratase A / 2-methylisocitrate dehydratase: DV701_03835.
4) Isocitrate <=> Glyoxylate. Isocitrate <=> Succinate + Glyoxylate (R00479, EC 4.1.3.1). Catalysed by isocitrate/methylisocitrate lyase: DV701_00585.
5) Acetyl-CoA + Glyoxylate <=> (S)-Malate. (S)-Malate + CoA <=> Acetyl-CoA + H2O + Glyoxylate (R00472, EC 2.3.3.9). Catalysed by malate synthase: DV701_00580, aceB (DV701_01145).
6) (S)-Malate <=> Oxaloacetate. (S)-Malate + NAD+ <=> Oxaloacetate + NADH + H+ (R00342, EC 1.1.1.37). Catalysed by malate dehydrogenase: DV701_17735.

Reaction sequence 5
1) L-Aspartate <=> 4-Phospho-L-aspartate. ATP + L-Aspartate <=> ADP + 4-Phospho-L-aspartate (R00480, EC 2.7.2.4). Catalysed by aspartate kinase: DV701_00105.
2) 4-Phospho-L-aspartate <=> L-Aspartate 4-semialdehyde. L-Aspartate 4-semialdehyde + Orthophosphate + NADP+ <=> 4-Phospho-L-aspartate + NADPH + H+ (R02291, EC 1.2.1.11). Catalysed by aspartate-semialdehyde dehydrogenase: DV701_00100.
3) L-Aspartate 4-semialdehyde <=> L-Homoserine. L-Homoserine + NAD+ <=> L-Aspartate 4-semialdehyde + NADH + H+ (R01773, EC 1.1.1.3). Catalysed by homoserine dehydrogenase: DV701_08350. Alternatively: L-Homoserine + NADP+ <=> L-Aspartate 4-semialdehyde + NADPH + H+ (R01775, EC 1.1.1.3). Catalysed by homoserine dehydrogenase: DV701_08350.
4) L-Homoserine <=> O-Phospho-L-homoserine. ATP + L-Homoserine <=> ADP + O-Phospho-L-homoserine (R01771, EC 2.7.1.39). Catalysed by homoserine kinase: DV701_07835.
5) O-Phospho-L-homoserine <=> L-Threonine. O-Phospho-L-homoserine + H2O <=> L-Threonine + Orthophosphate (R01466, EC 4.2.3.1). Catalysed by threonine synthase: DV701_07840.

Reaction sequence 6
1) 3-Methyl-2-oxobutanoic acid + Acetyl-CoA <=> alpha-Isopropylmalate. alpha-Isopropylmalate + CoA <=> Acetyl-CoA + 3-Methyl-2-oxobutanoic acid + H2O (R01213, EC 2.3.3.13). Catalysed by 2-isopropylmalate synthase: leuA (DV701_15575).
2) alpha-Isopropylmalate <=> (2R,3S)-3-Isopropylmalate. alpha-Isopropylmalate <=> 2-Isopropylmaleate + H2O (R03968, EC 4.2.1.33). Catalysed by 3-isopropylmalate/(R)-2-methylmalate dehydratase large subunit: leuC (DV701_15610); 3-isopropylmalate/(R)-2-methylmalate dehydratase small subunit: leuD (DV701_15605). Then: (2R,3S)-3-Isopropylmalate <=> 2-Isopropylmaleate + H2O (R04001, EC 4.2.1.33). Catalysed by 3-isopropylmalate/(R)-2-methylmalate dehydratase large subunit: leuC; 3-isopropylmalate/(R)-2-methylmalate dehydratase small subunit: leuD.
3) (2R,3S)-3-Isopropylmalate => 4-Methyl-2-oxopentanoate. (2R,3S)-3-Isopropylmalate + NAD+ <=> (2S)-2-Isopropyl-3-oxosuccinate + NADH + H+ (R04426, EC 1.1.1.85). Catalysed by 3-isopropylmalate dehydrogenase: DV701_15615. Then: 4-Methyl-2-oxopentanoate + CO2 <=> (2S)-2-Isopropyl-3-oxosuccinate (R01652). Non-enzymatic.

Reaction sequence 7
1) D-Glucose 1-phosphate <=> dTDP-glucose. dTTP + D-Glucose 1-phosphate <=> Diphosphate + dTDP-glucose (R02328, EC 2.7.7.24). Catalysed by glucose-1-phosphate thymidylyltransferase: rfbA (DV701_12905).
2) dTDP-glucose <=> dTDP-4-oxo-6-deoxy-D-glucose. dTDP-glucose <=> dTDP-4-oxo-6-deoxy-D-glucose + H2O (R06513, EC 4.2.1.46). Catalysed by dTDP-glucose 4,6-dehydratase: rfbB (DV701_12890).
3) dTDP-4-oxo-6-deoxy-D-glucose <=> dTDP-4-dehydro-beta-L-rhamnose (R06514, EC 5.1.3.13). Catalysed by dTDP-4-dehydrorhamnose 3,5-epimerase/reductase: DV701_12895.
4) dTDP-4-dehydro-beta-L-rhamnose <=> dTDP-L-rhamnose. dTDP-L-rhamnose + NADP+ <=> dTDP-4-dehydro-beta-L-rhamnose + NADPH + H+ (R02777, EC 1.1.1.133). Catalysed by dTDP-4-dehydrorhamnose 3,5-epimerase/reductase: DV701_12895.

Reaction sequence 8
1) Dimethylallyl diphosphate + Isopentenyl diphosphate <=> Geranyl diphosphate. Dimethylallyl diphosphate + Isopentenyl diphosphate <=> Diphosphate + Geranyl diphosphate (R01658, EC 2.5.1.1). Catalysed by geranylgeranyl diphosphate synthase, type I: DV701_05100, DV701_12470; geranylgeranyl diphosphate synthase, type II: DV701_13655.
2) Geranyl diphosphate + Isopentenyl diphosphate <=> trans,trans-Farnesyl diphosphate. Geranyl diphosphate + Isopentenyl diphosphate <=> Diphosphate + trans,trans-Farnesyl diphosphate (R02003, EC 2.5.1.10). Catalysed by geranylgeranyl diphosphate synthase, type I: DV701_05100, DV701_12470; geranylgeranyl diphosphate synthase, type II: DV701_13655.
3) trans,trans-Farnesyl diphosphate + Isopentenyl diphosphate <=> Geranylgeranyl diphosphate. trans,trans-Farnesyl diphosphate + Isopentenyl diphosphate <=> Diphosphate + Geranylgeranyl diphosphate (R02061, EC 2.5.1.29). Catalysed by geranylgeranyl diphosphate synthase, type I: DV701_05100, DV701_12470; geranylgeranyl diphosphate synthase, type II: DV701_13655.

Reaction sequence 9
1) L-Serine <=> O-Acetyl-L-serine. L-Serine + Acetyl-CoA <=> O-Acetyl-L-serine + CoA (R00586, EC 2.3.1.30). Catalysed by serine O-acetyltransferase: cysE (DV701_09365).
2) O-Acetyl-L-serine + Hydrogen sulfide <=> L-Cysteine. O-Acetyl-L-serine + Hydrogen sulfide <=> L-Cysteine + Acetate (R00897, EC 2.5.1.47). Catalysed by cysteine synthase: cysK (DV701_09370).

Reaction sequence 10 (genes listed for only part of it)
1) L-Glutamate <=> L-Glutamyl-tRNA(Glu). tRNA(Glu) + L-Glutamate + ATP <=> L-Glutamyl-tRNA(Glu) + Diphosphate + AMP (R05578, EC 6.1.1.17). Catalysed by glutamyl-tRNA synthetase: DV701_00400.
2) L-Glutamyl-tRNA(Glu) <=> (S)-4-Amino-5-oxopentanoate. L-Glutamyl-tRNA(Glu) + NADPH + H+ <=> (S)-4-Amino-5-oxopentanoate + tRNA(Glu) + NADP+ (R04109, EC 1.2.1.70). Catalysed by glutamyl-tRNA reductase: DV701_14765.
3) (S)-4-Amino-5-oxopentanoate <=> 5-Aminolevulinate. 5-Aminolevulinate <=> (S)-4-Amino-5-oxopentanoate (R02272, EC 5.4.3.8). Catalysed by glutamate-1-semialdehyde 2,1-aminomutase: hemL (DV701_14800).
4) 5-Aminolevulinate <=> Porphobilinogen. 2 5-Aminolevulinate <=> Porphobilinogen + 2 H2O (R00036, EC 4.2.1.24). Catalysed by porphobilinogen synthase: DV701_14780.
5) Porphobilinogen <=> Hydroxymethylbilane. 4 Porphobilinogen + H2O <=> Hydroxymethylbilane + 4 Ammonia (R00084, EC 2.5.1.61). Catalysed by hydroxymethylbilane synthase: DV701_14770.
6) Hydroxymethylbilane <=> Uroporphyrinogen III. Hydroxymethylbilane <=> Uroporphyrinogen III + H2O (R03165, EC 4.2.1.75). Catalysed by uroporphyrinogen III methyltransferase / synthase: DV701_14775.
7) Uroporphyrinogen III <=> Coproporphyrinogen III. Uroporphyrinogen III <=> Coproporphyrinogen III + 4 CO2 (R03197, EC 4.1.1.37). Catalysed by uroporphyrinogen decarboxylase: DV701_03600.
8) Coproporphyrinogen III <=> Protoporphyrinogen IX. Reaction R03220 or R06895.
9) Protoporphyrinogen IX <=> Protoporphyrin. Protoporphyrinogen IX + 3 Oxygen <=> Protoporphyrin + 3 Hydrogen peroxide (R03222, EC 1.3.3.4). Catalysed by protoporphyrinogen/coproporphyrinogen III oxidase: hemG (DV701_03585).
10) Protoporphyrin <=> Heme. Protoporphyrin + Fe2+ <=> Heme + 2 H+ (R00310, EC 4.98.1.1). Catalysed by protoporphyrin/coproporphyrin ferrochelatase: DV701_03870.

Reaction sequence 11 (genes listed for only part of it)
1) Chorismate <=> Isochorismate (R01717, EC 5.4.4.2). Catalysed by menaquinone-specific isochorismate synthase: DV701_16310.
2) Isochorismate <=> 2-Succinyl-5-enolpyruvyl-6-hydroxy-3-cyclohexene-1-carboxylate. Isochorismate + 2-Oxoglutarate <=> 2-Succinyl-5-enolpyruvyl-6-hydroxy-3-cyclohexene-1-carboxylate + CO2 (R08165, EC 2.2.1.9). Catalysed by 2-succinyl-5-enolpyruvyl-6-hydroxy-3-cyclohexene-1-carboxylate synthase: menD (DV701_16300).
3) 2-Succinyl-5-enolpyruvyl-6-hydroxy-3-cyclohexene-1-carboxylate <=> (1R,6R)-6-Hydroxy-2-succinylcyclohexa-2,4-diene-1-carboxylate. Reaction R08166.
4) (1R,6R)-6-Hydroxy-2-succinylcyclohexa-2,4-diene-1-carboxylate <=> 2-Succinylbenzoate. 2-Succinylbenzoate + H2O <=> (1R,6R)-6-Hydroxy-2-succinylcyclohexa-2,4-diene-1-carboxylate (R04031, EC 4.2.1.113). Catalysed by o-succinylbenzoate synthase: DV701_14870.
5) 2-Succinylbenzoate <=> 2-Succinylbenzoyl-CoA. ATP + 2-Succinylbenzoate + CoA <=> AMP + Diphosphate + 2-Succinylbenzoyl-CoA (R04030, EC 6.2.1.26). Catalysed by o-succinylbenzoate---CoA ligase: DV701_14845.
6) 2-Succinylbenzoyl-CoA <=> 1,4-Dihydroxy-2-naphthoyl-CoA. 2-Succinylbenzoyl-CoA <=> 1,4-Dihydroxy-2-naphthoyl-CoA + H2O (R07263, EC 4.1.3.36). Catalysed by naphthoate synthase: DV701_11385, DV701_14855.
7) 1,4-Dihydroxy-2-naphthoyl-CoA <=> 1,4-Dihydroxy-2-naphthoate. Reaction R07262.
8) 1,4-Dihydroxy-2-naphthoate + all-trans-Polyprenyl diphosphate <=> Demethylmenaquinol. all-trans-Polyprenyl diphosphate + 1,4-Dihydroxy-2-naphthoate <=> Demethylmenaquinol + Diphosphate + CO2 (R10757, EC 2.5.1.74). Catalysed by 1,4-dihydroxy-2-naphthoate polyprenyltransferase: DV701_14835.
9) Demethylmenaquinol <=> Menaquinol. Demethylmenaquinol + S-Adenosyl-L-methionine <=> Menaquinol + S-Adenosyl-L-homocysteine (R09736, EC 2.1.1.163). Catalysed by demethylmenaquinone methyltransferase / 2-methoxy-6-polyprenyl-1,4-benzoquinol methylase: DV701_16315.

Reaction sequence 12 (genes listed for only part of it)
1) L-Aspartate <=> 4-Phospho-L-aspartate. Reaction R00480 (DV701_00105), as in step 1 of reaction sequence 5.
2) 4-Phospho-L-aspartate <=> L-Aspartate 4-semialdehyde. Reaction R02291 (DV701_00100), as in step 2 of reaction sequence 5.
3) L-Aspartate 4-semialdehyde <=> (2S,4S)-4-Hydroxy-2,3,4,5-tetrahydrodipicolinate. L-Aspartate 4-semialdehyde + Pyruvate <=> (2S,4S)-4-Hydroxy-2,3,4,5-tetrahydrodipicolinate + H2O (R10147, EC 4.3.3.7). Catalysed by 4-hydroxy-tetrahydrodipicolinate synthase: DV701_08920, dapA (DV701_10145).
4) (2S,4S)-4-Hydroxy-2,3,4,5-tetrahydrodipicolinate <=> 2,3,4,5-Tetrahydrodipicolinate. 2,3,4,5-Tetrahydrodipicolinate + NAD+ + H2O <=> (2S,4S)-4-Hydroxy-2,3,4,5-tetrahydrodipicolinate + NADH + H+ (R04198, EC 1.17.1.8). Catalysed by 4-hydroxy-tetrahydrodipicolinate reductase: DV701_10140. Alternatively: 2,3,4,5-Tetrahydrodipicolinate + NADP+ + H2O <=> (2S,4S)-4-Hydroxy-2,3,4,5-tetrahydrodipicolinate + NADPH + H+ (R04199, EC 1.17.1.8). Catalysed by 4-hydroxy-tetrahydrodipicolinate reductase: DV701_10140.
5) 2,3,4,5-Tetrahydrodipicolinate <=> LL-2,6-Diaminoheptanedioate. Reaction R07613.
6) LL-2,6-Diaminoheptanedioate <=> meso-2,6-Diaminoheptanedioate. Reaction R02735.
7) meso-2,6-Diaminoheptanedioate <=> L-Lysine. meso-2,6-Diaminoheptanedioate <=> L-Lysine + CO2 (R00451, EC 4.1.1.20). Catalysed by diaminopimelate decarboxylase: DV701_10160.

Reaction sequence 13 (genes listed for only part of it)
1) Phosphoenolpyruvate + D-Erythrose 4-phosphate <=> 2-Dehydro-3-deoxy-D-arabino-heptonate 7-phosphate. Phosphoenolpyruvate + D-Erythrose 4-phosphate + H2O <=> 2-Dehydro-3-deoxy-D-arabino-heptonate 7-phosphate + Orthophosphate (R01826, EC 2.5.1.54). Catalysed by 3-deoxy-7-phosphoheptulonate synthase: DV701_05135, DV701_15320.
2) 2-Dehydro-3-deoxy-D-arabino-heptonate 7-phosphate <=> 3-Dehydroquinate. 2-Dehydro-3-deoxy-D-arabino-heptonate 7-phosphate <=> 3-Dehydroquinate + Orthophosphate (R03083, EC 4.2.3.4). Catalysed by 3-dehydroquinate synthase: DV701_01930.
3) 3-Dehydroquinate <=> 3-Dehydroshikimate. 3-Dehydroquinate <=> 3-Dehydroshikimate + H2O (R03084, EC 4.2.1.10). Catalysed by 3-dehydroquinate dehydratase II: aroQ (DV701_04990).
4) 3-Dehydroshikimate <=> Shikimate. Reaction R02413.
5) Shikimate <=> Shikimate 3-phosphate. ATP + Shikimate <=> ADP + Shikimate 3-phosphate (R02412, EC 2.7.1.71). Catalysed by shikimate kinase: DV701_01925.
6) Shikimate 3-phosphate <=> 5-O-(1-Carboxyvinyl)-3-phosphoshikimate. Phosphoenolpyruvate + Shikimate 3-phosphate <=> Orthophosphate + 5-O-(1-Carboxyvinyl)-3-phosphoshikimate (R03460, EC 2.5.1.19). Catalysed by 3-phosphoshikimate 1-carboxyvinyltransferase: aroA (DV701_17530).
7) 5-O-(1-Carboxyvinyl)-3-phosphoshikimate <=> Chorismate. 5-O-(1-Carboxyvinyl)-3-phosphoshikimate <=> Chorismate + Orthophosphate (R01714, EC 4.2.3.5). Catalysed by chorismate synthase: DV701_01920.

Reaction sequence 14 (genes listed for only part of it)
1) Acetyl-CoA <=> Acetoacetyl-CoA. 2 Acetyl-CoA <=> CoA + Acetoacetyl-CoA (R00238, EC 2.3.1.9). Catalysed by acetyl-CoA C-acetyltransferase: DV701_02870, DV701_08190, DV701_15445, DV701_16675.
2) Acetoacetyl-CoA + Acetyl-CoA <=> (S)-3-Hydroxy-3-methylglutaryl-CoA. Reaction R01978.
3) (S)-3-Hydroxy-3-methylglutaryl-CoA <=> (R)-Mevalonate. (R)-Mevalonate + CoA + 2 NADP+ <=> (S)-3-Hydroxy-3-methylglutaryl-CoA + 2 NADPH + 2 H+ (R02082, EC 1.1.1.34). Catalysed by hydroxymethylglutaryl-CoA reductase (NADPH): DV701_01030.
4) (R)-Mevalonate <=> (R)-5-Phosphomevalonate. ATP + (R)-Mevalonate <=> ADP + (R)-5-Phosphomevalonate (R02245, EC 2.7.1.36). Catalysed by mevalonate kinase: mvk (DV701_01010).
5) (R)-5-Phosphomevalonate <=> (R)-5-Diphosphomevalonate. ATP + (R)-5-Phosphomevalonate <=> ADP + (R)-5-Diphosphomevalonate (R03245, EC 2.7.4.2). Catalysed by phosphomevalonate kinase: DV701_01020.
6) (R)-5-Diphosphomevalonate <=> Isopentenyl diphosphate. ATP + (R)-5-Diphosphomevalonate <=> ADP + Orthophosphate + Isopentenyl diphosphate + CO2 (R01121, EC 4.1.1.33). Catalysed by diphosphomevalonate decarboxylase: mvaD (DV701_01015).
7) Isopentenyl diphosphate <=> Dimethylallyl diphosphate. Reaction R01123 (DV701_01025), as in step 8 of reaction sequence 3.

Reaction sequence 15 (genes listed for only part of it)
1) D-Glucose 1-phosphate <=> ADP-glucose. ATP + D-Glucose 1-phosphate <=> Diphosphate + ADP-glucose (R00948, EC 2.7.7.27). Catalysed by glucose-1-phosphate adenylyltransferase: glgC (DV701_02480).
2) ADP-glucose <=> Amylose. Reaction R02421.
3) Amylose <=> Starch (R02110, EC 2.4.1.18). Catalysed by 1,4-alpha-glucan branching enzyme: DV701_08140, DV701_10720.
4) Starch <=> Maltodextrin. Starch + n H2O <=> (n+1) Maltodextrin (R11261, EC 3.2.1.68). Catalysed by isoamylase: glgX (DV701_03530), glgX (DV701_08120).
5) Maltodextrin <=> 1-alpha-D-[(1->4)-alpha-D-Glucosyl](n-1)-alpha-D-glucopyranoside (R01824, EC 5.4.99.15). Catalysed by (1->4)-alpha-D-glucan 1-alpha-D-glucosylmutase: treY (DV701_08630).
6) 1-alpha-D-[(1->4)-alpha-D-Glucosyl](n-1)-alpha-D-glucopyranoside <=> alpha,alpha-Trehalose. 1-alpha-D-[(1->4)-alpha-D-Glucosyl](n-1)-alpha-D-glucopyranoside + H2O <=> alpha,alpha-Trehalose + Maltodextrin (R11256, EC 3.2.1.141). Catalysed by maltooligosyltrehalose trehalohydrolase: treZ (DV701_08625).

Reaction sequence 16 (genes listed for only part of it)
1) Ammonia <=> L-Glutamine. ATP + L-Glutamate + Ammonia <=> ADP + Orthophosphate + L-Glutamine (R00253, EC 6.3.1.2). Catalysed by glutamine synthetase: DV701_01685, glnA (DV701_05370).
2) L-Glutamine <=> Carbamoyl phosphate. 2 ATP + L-Glutamine + HCO3- + H2O <=> 2 ADP + Orthophosphate + L-Glutamate + Carbamoyl phosphate (R00575, EC 6.3.5.5). Catalysed by carbamoyl-phosphate synthase large subunit: DV701_01980; carbamoyl-phosphate synthase small subunit: DV701_01975.
3) Carbamoyl phosphate <=> L-Citrulline. Carbamoyl phosphate + L-Ornithine <=> Orthophosphate + L-Citrulline (R01398, EC 2.1.3.3). Catalysed by ornithine carbamoyltransferase: argF (DV701_15115).
4) L-Citrulline <=> N-(L-Arginino)succinate. ATP + L-Citrulline + L-Aspartate <=> AMP + Diphosphate + N-(L-Arginino)succinate (R01954, EC 6.3.4.5). Catalysed by argininosuccinate synthase: DV701_16785.
5) N-(L-Arginino)succinate <=> L-Arginine. N-(L-Arginino)succinate <=> Fumarate + L-Arginine (R01086, EC 4.3.2.1). Catalysed by argininosuccinate lyase: argH (DV701_01770).
6) L-Arginine <=> CO2 + Ammonia. Reaction R13308.

Reaction sequence 17 (genes listed for only part of it)
1) Chorismate <=> Anthranilate. Reaction R00985 or R00986.
2) Anthranilate <=> N-(5-Phospho-D-ribosyl)anthranilate. N-(5-Phospho-D-ribosyl)anthranilate + Diphosphate <=> Anthranilate + 5-Phospho-alpha-D-ribose 1-diphosphate (R01073, EC 2.4.2.18). Catalysed by anthranilate phosphoribosyltransferase: trpD (DV701_05210).
3) N-(5-Phospho-D-ribosyl)anthranilate <=> 1-(2-Carboxyphenylamino)-1-deoxy-D-ribulose 5-phosphate (R03509, EC 5.3.1.24). Catalysed by phosphoribosyl isomerase A: DV701_01700.
4) 1-(2-Carboxyphenylamino)-1-deoxy-D-ribulose 5-phosphate <=> Indoleglycerol phosphate. 1-(2-Carboxyphenylamino)-1-deoxy-D-ribulose 5-phosphate <=> Indoleglycerol phosphate + CO2 + H2O (R03508, EC 4.1.1.48). Catalysed by indole-3-glycerol phosphate synthase: DV701_02110.
5) Indoleglycerol phosphate <=> L-Tryptophan. L-Serine + Indoleglycerol phosphate <=> L-Tryptophan + D-Glyceraldehyde 3-phosphate + H2O (R02722, EC 4.2.1.20). Catalysed by tryptophan synthase alpha chain: DV701_02120; tryptophan synthase beta chain: trpB (DV701_02115).

Reaction sequence 18
1) Chorismate <=> Prephenate (R01715, EC 5.4.99.5). Catalysed by chorismate mutase / prephenate dehydrogenase: DV701_07180.
2) Prephenate <=> Phenylpyruvate. Prephenate <=> Phenylpyruvate + H2O + CO2 (R01373, EC 4.2.1.51). Catalysed by prephenate dehydratase: DV701_15640.
3) Phenylpyruvate <=> L-Phenylalanine. L-Phenylalanine + 2-Oxoglutarate <=> Phenylpyruvate + L-Glutamate (R00694, EC 2.6.1.1, 2.6.1.9). Catalysed by aspartate aminotransferase: DV701_09325, DV701_11875, DV701_16790; histidinol-phosphate aminotransferase: hisC.

Reaction sequence 19 (genes listed for only part of it)
1) Lycopene <=> gamma-Carotene (R05341, EC 5.5.1.19). Catalysed by lycopene beta-cyclase: DV701_12495.
2) gamma-Carotene <=> beta-Carotene (R03824, EC 5.5.1.19). Catalysed by lycopene beta-cyclase: DV701_12495.
3) beta-Carotene <=> beta-Cryptoxanthin. Reaction R07558.
4) beta-Cryptoxanthin <=> Zeaxanthin. Reaction R07559.

Further reactions
OPC8-CoA <=> trans-2-Enoyl-OPC8-CoA. OPC8-CoA + FAD <=> trans-2-Enoyl-OPC8-CoA + FADH2 (R07888, EC 1.3.3.6). Catalysed by acyl-CoA oxidase: DV701_16665.
OPC6-CoA <=> trans-2-Enoyl-OPC6-CoA. OPC6-CoA + FAD <=> trans-2-Enoyl-OPC6-CoA + FADH2 (R07892, EC 1.3.3.6). Catalysed by acyl-CoA oxidase: DV701_16665.
OPC4-CoA <=> trans-2-Enoyl-OPC4-CoA. OPC4-CoA + FAD <=> trans-2-Enoyl-OPC4-CoA + FADH2 (R07896, EC 1.3.3.6). Catalysed by acyl-CoA oxidase: DV701_16665.
Geranylgeranyl diphosphate <=> Prephytoene diphosphate. 2 Geranylgeranyl diphosphate <=> Diphosphate + Prephytoene diphosphate (R02065, EC 2.5.1.32). Catalysed by 15-cis-phytoene synthase: DV701_13650.
Prephytoene diphosphate <=> 15-cis-Phytoene. Prephytoene diphosphate <=> Diphosphate + 15-cis-Phytoene (R04218, EC 2.5.1.32). Catalysed by 15-cis-phytoene synthase: DV701_13650.
(S)-3-Hydroxy-3-methylglutaryl-CoA <=> (R)-Mevalonate. (R)-Mevalonate + CoA + 2 NAD+ <=> (S)-3-Hydroxy-3-methylglutaryl-CoA + 2 NADH + 2 H+ (R02081, EC 1.1.1.88). Catalysed by hydroxymethylglutaryl-CoA reductase: DV701_06365.
Chorismate <=> 2-Amino-2-deoxyisochorismate. 2-Amino-2-deoxyisochorismate + L-Glutamate <=> Chorismate + L-Glutamine (R08956, EC 2.6.1.86). Catalysed by 2-amino-4-deoxychorismate synthase: DV701_08890.
2-Phosphoglycolate <=> Glycolate. 2-Phosphoglycolate + H2O <=> Glycolate + Orthophosphate (R01334, EC 3.1.3.18). Catalysed by phosphoglycolate phosphatase: DV701_13055.
Glycolate + Oxygen <=> Glyoxylate + Hydrogen peroxide (R00475, EC 1.1.3.15). Catalysed by glycolate dehydrogenase FAD-linked subunit: DV701_01140, DV701_03020, DV701_06930; glycolate dehydrogenase iron-sulfur subunit: DV701_01130.
Hydrogen peroxide <=> Oxygen. 2 Hydrogen peroxide <=> Oxygen + 2 H2O (R00009, EC 1.11.1.6). Catalysed by catalase: DV701_01710.
Glyoxylate + L-Glutamate <=> 2-Oxoglutarate + Glycine. Glycine + 2-Oxoglutarate <=> Glyoxylate + L-Glutamate (R00372, EC 2.6.1.-). Catalysed by 2-aminoadipate transaminase: DV701_10755.
Glycine <=> L-Serine. 5,10-Methylenetetrahydrofolate + Glycine + H2O <=> Tetrahydrofolate + L-Serine (R00945, EC 2.1.2.1). Catalysed by glycine hydroxymethyltransferase: DV701_04060, DV701_08320.
Glycine <=> Ammonia. Glycine + Tetrahydrofolate + NAD+ <=> 5,10-Methylenetetrahydrofolate + Ammonia + CO2 + NADH + H+ (R01221, EC 1.4.1.27). Catalysed by glycine cleavage system P protein (glycine dehydrogenase): gcvP (DV701_03095); dihydrolipoyl dehydrogenase: lpdA (DV701_05300), lpdA (DV701_08980); glycine cleavage system T protein (aminomethyltransferase): gcvT (DV701_05285); glycine cleavage system H protein: gcvH (DV701_03120).
Riboflavin <=> FMN. ATP + Riboflavin <=> ADP + FMN (R00549, EC 2.7.1.26). Catalysed by riboflavin kinase / FMN adenylyltransferase: DV701_00950.
FMN <=> FAD. ATP + FMN <=> Diphosphate + FAD (R00161, EC 2.7.7.2). Catalysed by riboflavin kinase / FMN adenylyltransferase: DV701_00950.
2-Methoxy-6-all-trans-polyprenyl-1,4-benzoquinol <=> 5-Methoxy-2-methyl-3-(all-trans-polyprenyl)benzene-1,4-diol. S-Adenosyl-L-methionine + 2-Methoxy-6-all-trans-polyprenyl-1,4-benzoquinol <=> S-Adenosyl-L-homocysteine + 5-Methoxy-2-methyl-3-(all-trans-polyprenyl)benzene-1,4-diol (R09737, EC 2.1.1.201). Catalysed by demethylmenaquinone methyltransferase / 2-methoxy-6-polyprenyl-1,4-benzoquinol methylase: DV701_16315.
D-Fructose 6-phosphate <=> D-Mannose 6-phosphate. D-Mannose 6-phosphate <=> D-Fructose 6-phosphate (R00772, EC 5.3.1.8). Catalysed by mannose-6-phosphate isomerase: DV701_08515.
D-Mannose 6-phosphate <=> D-Mannose 1-phosphate (R01818, EC 5.4.2.8). Catalysed by phosphomannomutase: DV701_06595, DV701_17880.
D-Mannose 1-phosphate <=> GDP-mannose. GTP + D-Mannose 1-phosphate <=> Diphosphate + GDP-mannose (R00885, EC 2.7.7.13). Catalysed by mannose-1-phosphate guanylyltransferase: DV701_17755.
Uroporphyrinogen III <=> Precorrin 2. 2 S-Adenosyl-L-methionine + Uroporphyrinogen III <=> 2 S-Adenosyl-L-homocysteine + Precorrin 2 (R03194, EC 2.1.1.107). Catalysed by uroporphyrinogen III methyltransferase / synthase: DV701_14775.
Anthranilate <=> Anthraniloyl-CoA. ATP + Anthranilate + CoA <=> AMP + Diphosphate + Anthraniloyl-CoA (R00982, EC 6.2.1.32). Catalysed by 2-aminobenzoate-CoA ligase: DV701_11185.
Indoleglycerol phosphate <=> Indole. Indoleglycerol phosphate <=> Indole + D-Glyceraldehyde 3-phosphate (R02340, EC 4.2.1.20). Catalysed by tryptophan synthase alpha chain: DV701_02120; tryptophan synthase beta chain: trpB.
L-Methionine <=> S-Adenosyl-L-methionine. Orthophosphate + Diphosphate + S-Adenosyl-L-methionine <=> ATP + L-Methionine + H2O (R00177, EC 2.5.1.6). Catalysed by S-adenosylmethionine synthetase: DV701_02020.
delta-Carotene <=> alpha-Carotene (R06962, EC 5.5.1.19). Catalysed by lycopene beta-cyclase: DV701_12495.
Fe-coproporphyrin III <=> Heme. Fe-coproporphyrin III + 2 Hydrogen peroxide <=> Heme + 2 CO2 + 4 H2O (R11522, EC 1.3.98.5). Catalysed by hydrogen peroxide-dependent heme synthase: DV701_03580.
L-Arogenate <=> L-Phenylalanine. L-Arogenate <=> L-Phenylalanine + H2O + CO2 (R00691, EC 4.2.1.51). Catalysed by prephenate dehydratase: DV701_15640.
trans,trans-Farnesyl diphosphate <=> di-trans,poly-cis-Undecaprenyl diphosphate. trans,trans-Farnesyl diphosphate + 8 Isopentenyl diphosphate <=> di-trans,poly-cis-Undecaprenyl diphosphate + 8 Diphosphate (R06447, EC 2.5.1.31). Catalysed by undecaprenyl diphosphate synthase: DV701_01260.
Acyl-carrier protein + Malonyl-CoA <=> Malonyl-[acyl-carrier protein]. Malonyl-CoA + Acyl-carrier protein <=> CoA + Malonyl-[acyl-carrier protein] (R01626, EC 2.3.1.39). Catalysed by [acyl-carrier-protein] S-malonyltransferase: DV701_01585.
Ultra-long-chain mono-unsaturated trans-2-enoyl-[acyl-carrier protein] <=> Ultra-long-chain mono-unsaturated acyl-[acyl-carrier protein]. Ultra-long-chain mono-unsaturated acyl-[acyl-carrier protein] + NAD+ <=> Ultra-long-chain mono-unsaturated trans-2-enoyl-[acyl-carrier protein] + NADH + H+ (R13269, EC 1.3.1.118). Catalysed by meromycolic acid enoyl-[acyl-carrier protein] reductase: DV701_02475.
Ultra-long-chain di-unsaturated trans-2-enoyl-[acyl-carrier protein] <=> Ultra-long-chain di-unsaturated acyl-[acyl-carrier protein]. Ultra-long-chain di-unsaturated acyl-[acyl-carrier protein] + NAD+ <=> Ultra-long-chain di-unsaturated trans-2-enoyl-[acyl-carrier protein] + NADH + H+ (R13273, EC 1.3.1.118). Catalysed by meromycolic acid enoyl-[acyl-carrier protein] reductase: DV701_02475.
Acetyl-CoA <=> Malonyl-CoA. ATP + Acetyl-CoA + HCO3- <=> ADP + Orthophosphate + Malonyl-CoA (R00742, EC 6.4.1.2). Catalysed by acetyl-CoA/propionyl-CoA/long-chain acyl-CoA carboxylase, biotin carboxylase, biotin carboxyl carrier protein: DV701_17900.
Acetaldehyde <=> Acetate. Acetaldehyde + NAD+ + H2O <=> Acetate + NADH + H+ (R00710, EC 1.2.1.3). Catalysed by aldehyde dehydrogenase (NAD+): DV701_00225, DV701_04975, DV701_08365, DV701_17820.
Acetate <=> Acetyl-CoA. ATP + Acetate + CoA <=> AMP + Diphosphate + Acetyl-CoA (R00235, EC 6.2.1.1). Catalysed by acetyl-CoA synthetase: DV701_10090, acs (DV701_10840), DV701_11000.
cis-beta-D-Glucosyl-2-hydroxycinnamate <=> cis-2-Hydroxycinnamate. cis-beta-D-Glucosyl-2-hydroxycinnamate + H2O <=> cis-2-Hydroxycinnamate + D-Glucose (R04998, EC 3.2.1.21). Catalysed by beta-glucosidase: DV701_04450; beta-glucosidase: DV701_16520.
Malonyl-CoA <=> Dodecanoyl-[acyl-carrier protein]. Malonyl-CoA + Acetyl-CoA <=> Dodecanoyl-[acyl-carrier protein] (R11671). Catalysed by 3-oxoacyl-[acyl-carrier protein] reductase: DV701_02450, DV701_02470, DV701_04910, DV701_11155, DV701_16680; [acyl-carrier-protein] S-malonyltransferase: DV701_01585.

Name of this pathway: Biosynthesis of secondary metabolites - Ornithinimicrobium avium
KEGG pathway orn01110
Class: Pathway map
